AGORA 1.03 Propionibacterium acnes KPA171202: Alanine and aspartate metabolism
Organism: Propionibacterium acnes KPA171202
11 reactions and 9 genes.

reaction | equation | compartment | EC | gene rule | PMID
ALAD_R: Alanine dehydrogenase (EC 1.4.1.1) | L-alanine + H2O + NAD+ <=> H+ + NADH + Ammonium + pyruvate | cytosol | - | g.580.peg.1262 or g.580.peg.1375 | -
ALAR: Alanine Racemase | L-alanine <=> D-alanine | cytosol | 5.1.1.1 | 267747.1.peg.2226 | -
ALAALA: D-alanine--D-alanine ligase (EC 6.3.2.4) | 2 D-alanine + ATP => ADP + D-Alanyl-D-alanine + H+ + phosphate | cytosol | - | unknown gene | -
NACASPAH: N-Acetyl-L-Aspartate Amidohydrolase | N-acetyl-L-aspartate(2-) + H2O => acetate + L-aspartate(1-) | cytosol | 3.5.1.14, 3.5.1.15 | g.580.peg.266 | -
ARGSSr: argininosuccinate synthase, reversible | L-aspartate(1-) + ATP + L-citrulline <=> AMP + N(omega)-(L-Arginino)succinate + H+ + Diphosphate | cytosol | - | 267747.1.peg.2140 | -
ARGSL: Argininosuccinate Lyase | N(omega)-(L-Arginino)succinate <=> L-argininium(1+) + Fumarate | cytosol | 4.3.2.1 | 267747.1.peg.1334 | -
ASNS1: Asparagine Synthase (Glutamine-Hydrolysing) | L-aspartate(1-) + ATP + L-glutamine + H2O => AMP + L-asparagine + L-glutamate(1-) + H+ + Diphosphate | cytosol | 6.3.5.4 | - | -
r0127: L-Asparagine Amidohydrolase / Cyanoamino Acid Metabolism / Nitrogen Metabolism Ec:3.5.1.1 Ec:3.5.1.38 | L-asparagine + H2O => L-aspartate(1-) + Ammonium | cytosol | - | 267747.1.peg.356 | -
ASNS2: asparagine synthetase | L-aspartate(1-) + ATP + Ammonium => AMP + L-asparagine + H+ + Diphosphate | cytosol | 6.3.1.1, 6.3.5.4 | - | -
ASPT: L-aspartase | L-aspartate(1-) => Fumarate + Ammonium | cytosol | 4.3.1.1 | 267747.1.peg.2090 | -
ASPTA: Aspartate Transaminase | 2-Oxoglutarate + L-aspartate(1-) <=> L-glutamate(1-) + Oxaloacetate | cytosol | 2.6.1.1 | 267747.1.peg.865 | -

Genes: g.580.peg.1262, g.580.peg.1375, 267747.1.peg.2226, 267747.1.peg.1334, 267747.1.peg.2140, 267747.1.peg.2090, 267747.1.peg.865, g.580.peg.266, 267747.1.peg.356